One subsystem of M4_S151.asm1 (Gibbons-Lab/2023_cdiff_venturelli), a genome-scale metabolic model of an organism or community that the file does not name: 7 reactions and 9 genes.
The model file names no subsystems; reactions are grouped by the subsystem or pathway that their identifiers have in BiGG, VMH, KEGG or MetaCyc, so a group may be only a fragment of its pathway.

1. Aconitase (half-reaction A, Citrate hydro-lyase), EC 4.2.1.3
   Citrate ⇌ Cis-Aconitate + H2O  (cytosol)
   Genes: M4_S151_k141_21_209

2. Aconitase (half-reaction B, Isocitrate hydro-lyase), EC 4.2.1.3
   Cis-Aconitate + H2O ⇌ Isocitrate  (cytosol)
   Genes: M4_S151_k141_21_209

3. Isocitrate dehydrogenase (NADP), EC 1.1.1.42
   Isocitrate + NADP+ ⇌ 2-Oxoglutarate + CO2 + NADPH  (cytosol)
   Genes: M4_S151_k141_21_210

4. 2-Oxogluterate dehydrogenase, EC 1.2.1.52, 1.2.4.2, 1.8.1.4, 2.3.1.61
   2-Oxoglutarate + CoA + NAD+ → CO2 + NADH + Succinyl-CoA  (cytosol)
   Genes: M4_S151_k141_21_101 and M4_S151_k141_50_21

5. Succinyl-CoA synthetase (ADP-forming), EC 6.2.1.5
   ATP + CoA + Succinate ⇌ ADP + Phosphate + Succinyl-CoA  (cytosol)
   Genes: M4_S151_k141_53_385

6. Fumarase, EC 4.2.1.2
   Fumarate + H2O ⇌ L-Malate  (cytosol)
   Genes: M4_S151_k141_69_31 and M4_S151_k141_69_32

7. Malate dehydrogenase, EC 1.1.1.299, 1.1.1.37
   L-Malate + NAD+ ⇌ H+ + NADH + Oxaloacetate  (cytosol)
   Genes: M4_S151_k141_53_272 or M4_S151_k141_76_97

Genes: M4_S151_k141_21_209, M4_S151_k141_21_101, M4_S151_k141_50_21, M4_S151_k141_69_31, M4_S151_k141_69_32, M4_S151_k141_21_210, M4_S151_k141_53_272, M4_S151_k141_76_97, M4_S151_k141_53_385

Subsystem: Citric Acid Cycle